Cardiolipin Biosynthesis CL(12:0/15:1(11Z)/22:0/23:1(9Z)) (PW007037)

Organism: Saccharomyces cerevisiae S288C
Source: YMDB

Proteins
Probable 1-acyl-sn-glycerol-3-phosphate acyltransferase (SLC1, YDL052C, P33333); Glycerol-3-phosphate O-acyltransferase 1 (GPT1, YBL011W, P32784); Glycerol-3-phosphate O-acyltransferase 2 (GPT2, YKR067W, P36148); Lysophospholipid acyltransferase (ALE1, YOR175C, Q08548); CDP-diacylglycerol--glycerol-3-phosphate 3-phosphatidyltransferase (PGS1, YCL004W, P25578); Phosphatidate cytidylyltransferase (CDS1, YBR029C, P38221); Cardiolipin synthase (CRD1, YDL142C, Q07560); Lipase 5 (TGL5, YOR081C, Q12043); Lipase 4 (TGL4, YKR089C, P36165); Phosphatidylglycerophosphatase GEP4, mitochondrial (GEP4, YHR100C, P38812); Taz1p (N1NWI7); Cld1p (N1P9W4); Mitochondrial distribution and morphology protein 35 (MDM35, YKL053C-A, O60200); Mitochondrial distribution and morphology protein 10 (MDM10, YAL010C, P18409); Maintenance of mitochondrial morphology protein 1 (MMM1, YLL006W, P41800); Mitochondrial distribution and morphology protein 34 (MDM34, YGL219C, P53083); Phosphatidate cytidylyltransferase, mitochondrial (TAM41, YGR046W, P53230); Protein UPS1, mitochondrial (UPS1, YLR193C, Q05776); Lysophosphatidic acid:oleoyl-CoA acyltransferase 1 (LOA1, YPR139C, Q06508); Mitochondrial distribution and morphology protein 12 (MDM12, YOL009C, Q92328)

Metabolites
Coenzyme A; Glycerol 3-phosphate; Pyrophosphate; LPA(16:0/0:0); Cytidine triphosphate; Palmityl-CoA; Dihydroxyacetone phosphate; Cytidine monophosphate; NADPH; NADP; hexadec-2-enoyl-CoA; palmitoyl-CoA; hydron; water; phosphate; PA(16:0/16:1(9Z)); CL(12:0/15:1(11Z)/22:0/23:1(9Z)); 1-MLCL(0:0/16:0/16:0/16:0); 2-MLCL(16:0/16:0/16:0/0:0); CDP-DG(12:0/15:1(11Z)); CDP-DG(22:0/23:1(9Z)); PA(12:0/15:1(11Z)); PGP(16:0/16:0); PG(16:0/16:0); Glycerone phosphate

Reactions of these enzymes among the pathway's metabolites
1. PA(12:0/15:1(11Z)) + Hydrogen Ion + Cytidine triphosphate => Pyrophosphate + CDP-DG(12:0/15:1(11Z)); enzyme: Phosphatidate cytidylyltransferase (CDS1), Phosphatidate cytidylyltransferase, mitochondrial (TAM41)
2. CDP-DG(12:0/15:1(11Z)) + Glycerol 3-phosphate => PGP(16:0/16:0) + Hydrogen Ion + Cytidine monophosphate; enzyme: CDP-diacylglycerol--glycerol-3-phosphate 3-phosphatidyltransferase (PGS1)
3. PGP(16:0/16:0) + water => phosphate + PG(16:0/16:0); enzyme: Phosphatidylglycerophosphatase GEP4, mitochondrial (GEP4)
4. PG(16:0/16:0) + CDP-DG(22:0/23:1(9Z)) => Cytidine monophosphate + Hydrogen Ion + CL(12:0/15:1(11Z)/22:0/23:1(9Z)); enzyme: Cardiolipin synthase (CRD1)
5. CL(12:0/15:1(11Z)/22:0/23:1(9Z)) => 1-MLCL(0:0/16:0/16:0/16:0); enzyme: Cld1p (N1P9W4)
6. 2-MLCL(16:0/16:0/16:0/0:0) => CL(12:0/15:1(11Z)/22:0/23:1(9Z)); enzyme: Taz1p (N1NWI7)